Path2Models BMID000000140787: Riboflavin metabolism
Organism: Dyadobacter fermentans (strain ATCC 700827 / DSM 18053 / NS114)
13 reactions and 14 genes.
The model assigns no subsystems; reactions are grouped by the KEGG pathway of their KEGG reaction, so a group may be only a fragment of its pathway. Arrows are two-way because the pipeline did not curate directions.

1. Hydroquinone:oxygen oxidoreductase, EC 1.14.18.1
   2 H2O + 2 1,4-benzoquinone <-> 2 hydroquinone + dioxygen  (intracellular)
   Genes: Dfer_1836

2. ATP:FMN adenylyltransferase, EC 2.7.7.2
   H(+) + ATP + flavin mononucleotide <-> diphosphate(3-) + FAD  (intracellular)
   Genes: Dfer_1247 or MetaCyc_GI24_1253_MONOMER

3. GTP 7,8-8,9-dihydrolase (diphosphate-forming), EC 3.5.4.25
   3 H2O + GTP <-> 2 H(+) + diphosphate(3-) + formate + 2,5-diamino-4-hydroxy-6-(5-phosphonatoribosylamino)pyrimidine(3-)  (intracellular)
   Genes: Dfer_4002 or MetaCyc_GI24_4034_MONOMER

4. 2,5-Diamino-6-hydroxy-4-(5-phosphoribosylamino)-pyrimidine 2-aminohydrolase, EC 3.5.4.26
   H(+) + H2O + 2,5-diamino-4-hydroxy-6-(5-phosphonatoribosylamino)pyrimidine(3-) <-> NH4(+) + 5-amino-6-(5-phospho-D-ribosylamino)uracil  (intracellular)
   Genes: Dfer_4320 or MetaCyc_GI24_4359_MONOMER

5. 5-amino-6-(5-phosphoribitylamino)uracil:NADP+ 1'-oxidoreductase, EC 1.1.1.193
   H(+) + 5-amino-6-(5-phospho-D-ribosylamino)uracil + NADPH <-> 5-amino-6-(5-phospho-D-ribitylamino)uracil + NADP(+)  (intracellular)
   Genes: Dfer_4320 or MetaCyc_GI24_4359_MONOMER

6. R07280, EC 3.1.3.-
   5-amino-6-(D-ribitylamino)uracil + phosphate <-> 5-amino-6-(5-phospho-D-ribitylamino)uracil + H2O  (intracellular)

7. FMNH2:NADP+ oxidoreductase, EC 1.5.1.-, 1.5.1.29, 1.5.1.38, 1.5.1.39
   2 H(+) + flavin mononucleotide + NADPH <-> FMNH2 + NADP(+)  (intracellular)
   Genes: MetaCyc_GI24_3503_MONOMER

8. FMNH2:NAD+ oxidoreductase, EC 1.5.1.-, 1.5.1.29, 1.5.1.39, 1.5.1.41, 1.5.1.42
   2 H(+) + NADH(2-) + flavin mononucleotide <-> FMNH2 + NAD(+)  (intracellular)
   Genes: MetaCyc_GI24_1295_MONOMER or MetaCyc_GI24_2185_MONOMER

9. D-ribulose 5-phosphate formate-lyase (L-3,4-dihydroxybutan-2-one 4-phosphate-forming), EC 4.1.99.12
   H(+) + 1-deoxy-L-glycero-tetrulose 4-phosphate + formate <-> D-ribulose 5-phosphate(2-)  (intracellular)
   Genes: Dfer_4002 or MetaCyc_GI24_4034_MONOMER

10. ATP:riboflavin 5'-phosphotransferase, EC 2.7.1.26
   H(+) + flavin mononucleotide + ADP <-> riboflavin + ATP  (intracellular)
   Genes: Dfer_1247 or MetaCyc_GI24_1253_MONOMER

11. 6,7-Dimethyl-8-(1-D-ribityl)lumazine:6,7-dimethyl-8-(1-D-ribityl)lumazine 2,3-butanediyltransferase, EC 2.5.1.9
   H(+) + riboflavin + 5-amino-6-(D-ribitylamino)uracil <-> H(+) + 2 6,7-dimethyl-8-(1-D-ribityl)lumazine  (intracellular)
   Genes: Dfer_2926 or MetaCyc_GI24_2934_MONOMER or MetaCyc_GI24_3845_MONOMER

12. 5-amino-6-(D-ribitylamino)uracil butanedionetransferase, EC 2.5.1.78, 2.5.1.9
   H(+) + 6,7-dimethyl-8-(1-D-ribityl)lumazine + 2 H2O + phosphate <-> H(+) + 1-deoxy-L-glycero-tetrulose 4-phosphate + 5-amino-6-(D-ribitylamino)uracil  (intracellular)
   Genes: Dfer_3816 or MetaCyc_GI24_3845_MONOMER

13. CTP:riboflavin 5'-phosphotransferase, EC 2.7.1.161
   H(+) + CDP + flavin mononucleotide <-> riboflavin + CTP(3-)  (intracellular)
   Genes: Dfer_1247

Genes: Dfer_4002, MetaCyc_GI24_4034_MONOMER, Dfer_1836, Dfer_1247, MetaCyc_GI24_1253_MONOMER, Dfer_4320, MetaCyc_GI24_4359_MONOMER, Dfer_3816, MetaCyc_GI24_3845_MONOMER, Dfer_2926, MetaCyc_GI24_2934_MONOMER, MetaCyc_GI24_1295_MONOMER, MetaCyc_GI24_2185_MONOMER, MetaCyc_GI24_3503_MONOMER